# Cell cycle - Caulobacter - Sphingomonas sp. CL5.1
KEGG pathway spcl04112
Organism: Sphingomonas sp. CL5.1 (Prokaryotes > Bacteria > Alphaproteobacteria > Sphingomonas)
Derived from the reference map by orthology, which does not show that the pathway is active here.
Class: Cellular Processes > Cell growth and death

Cell cycle progression of Caulobacter crescentus is implemented by an elaborate transcriptional regulatory network. During the life cycle, Caulobacter divides asymmetrically producing two distinct cell types with specialized development programs. The sessile stalked cell immediately initiates a new round of division cycle, whereas the motile swarmer cell remains in the G1 phase for a defined interval before differentiating into the stalked cell and entering into the S phase. The division process is centered around three master regulator proteins, DnaA, GcrA, and CtrA. DnaA and GcrA together drive the synthesis of proteins needed to complete DNA replication. CtrA controls the transcription of a diverse group of genes, which are required for essential morphological, metabolic, and cell cycle events.

## Interactions and regulation (reference wiring, genes placed by orthology)
* Key: -> activation, -| inhibition, => induced expression, =| repressed expression, --- binding, -+- dissociation, ..> indirect effect, -/- lost interaction, ... state change.
* dnaA => F9288_08165 [dnaB]
* lon -| F9288_04125 [ccrM]/F9288_12715 [ccrM]
* the complex of F9288_19290 [clpP] + clpX -| F9288_20400 [ctrA]
* the complex of F9288_19290 [clpP] + clpX -| F9288_08835 [cpdR]
* F9288_20400 [ctrA] => F9288_01690 [divK]; F9288_21005 [ftsQ]; ftsZ; ftsA; F9288_21030 [ftsW]; murG; F9288_04125 [ccrM]/F9288_12715 [ccrM]; F9288_19680 [flp]/F9288_19685 [flp]
* F9288_01690 [divK] -| F9288_15345 [cckA]
* F9288_15345 [cckA] -> F9288_15540 [chpT] (phosphorylation)
* F9288_15540 [chpT] -> F9288_20400 [ctrA] (phosphorylation)
* F9288_15540 [chpT] -| F9288_08835 [cpdR] (phosphorylation)

## Genes
* lon (F9288_17890): (Genbank) endopeptidase La [K01338; EC 3.4.21.53]
* F9288_19290: ATP-dependent Clp protease proteolytic subunit [K01358; EC 3.4.21.92]
* dnaA (F9288_10210): (Genbank) chromosomal replication initiator protein DnaA [K02313]
* F9288_08165: replicative DNA helicase [K02314; EC 5.6.2.3]
* murG (F9288_21025): (Genbank) undecaprenyldiphospho-muramoylpentapeptide beta-N-acetylglucosaminyltransferase [K02563; EC 2.4.1.227]
* F9288_19680: Flp family type IVb pilin [K02651]
* F9288_19685: Flp family type IVb pilin [K02651]
* ftsZ (F9288_20995): (Genbank) cell division protein FtsZ [K03531]
* clpX (F9288_19285): (Genbank) ATP-dependent Clp protease ATP-binding subunit ClpX [K03544]
* F9288_21030: cell division protein FtsW [K03588; EC 2.4.99.28]
* F9288_21005: FtsQ-type POTRA domain-containing protein [K03589]
* ftsA (F9288_21000): (Genbank) cell division protein FtsA [K03590]
* F9288_01690: response regulator [K11443]
* F9288_16535: site-2 protease family protein [K11749; EC 3.4.24.-]
* F9288_04125: site-specific DNA-methyltransferase [K13581; EC 2.1.1.72]
* F9288_12715: site-specific DNA-methyltransferase [K13581; EC 2.1.1.72]
* F9288_20400: response regulator transcription factor [K13584]
* F9288_15345: response regulator [K13587; EC 2.7.13.3]
* F9288_15540: histidine phosphotransferase [K13588]
* F9288_08835: response regulator [K13589]
